One subsystem of Lactobacillus paralimentarius strain KACC 12383 (Tjmoutinho/Lactobacillus), a genome-scale metabolic model of Companilactobacillus paralimentarius: 3 reactions and 3 genes.
The model file names no subsystems; reactions are grouped by the subsystem or pathway that their identifiers have in BiGG, VMH, KEGG or MetaCyc, so a group may be only a fragment of its pathway.

- L-Glutamate ⇌ D-Glutamate in the cytosol. glutamate racemase (EC 5.1.1.3), encoded by 83526_._5_._peg_._665 or 83526_._5_._peg_._2418.
- ATP + D-Glutamate + UDP-N-acetylmuramoyl-L-alanine → ADP + Phosphate + H+ + UDP-N-acetylmuramoyl-L-alanyl-D-glutamate in the cytosol. UDP-N-acetylmuramoyl-L-alanine:D-glutamate ligase(ADP-forming) (EC 6.3.2.9), encoded by 83526_._5_._peg_._1630.
- ATP + L-Alanine + UDP-MurNAc → ADP + Phosphate + H+ + UDP-N-acetylmuramoyl-L-alanine in the cytosol. UDP-N-acetylmuramate:L-alanine ligase (ADP-forming) (EC 6.3.2.8), no gene assigned.

Genes: 83526_._5_._peg_._1630, 83526_._5_._peg_._665, 83526_._5_._peg_._2418

Subsystem: D-Glutamine and D-glutamate metabolism